One subsystem of Rhodosporidium toruloides-GEM_v1.3.0 (ranaabarghout/kinGEMs), a genome-scale metabolic model of Rhodotorula toruloides NP11: 3 reactions and 2 genes.
The model file names no subsystems; reactions are grouped by the subsystem or pathway that their identifiers have in BiGG, VMH, KEGG or MetaCyc, so a group may be only a fragment of its pathway.

- 2-phospho-D-glyceric acid -> H2O + phosphoenolpyruvate in the cytoplasm. enolase (EC 4.2.1.11), encoded by RHTO_00323. Rhea 10164; KEGG R00658; MetaNetX MNXR97932. Included by getModelFromHomology
- ATP + D-fructose 6-phosphate -> ADP + D-fructose 1,6-bisphosphate + H+ in the cytoplasm. phosphofructokinase (EC 2.7.1.11), encoded by RHTO_00494. Rhea 16109; MetaNetX MNXR102507. Included by getModelFromHomology
- ATP + sedoheptulose 7-phosphate -> ADP + H+ + sedoheptulose 1,7-bisphosphate in the cytoplasm. phosphofructokinase (s7p) (EC 2.7.1.11), encoded by RHTO_00494. Rhea 31443; KEGG R01843; MetaNetX MNXR102510. Included by getModelFromHomology

Genes: RHTO_00323, RHTO_00494

Subsystem: RNA degradation